C_saccharolyticum (behzadk/ParaGEM): Purine and Pyrimidine Biosynthesis
Organism: an organism or community that the file does not name
23 reactions and 23 genes.
The model file names no subsystems; reactions are grouped by the subsystem or pathway that their identifiers have in BiGG, VMH, KEGG or MetaCyc, so a group may be only a fragment of its pathway.

reaction | equation | compartment | EC | gene rule | PMID
Adenylosuccinate synthase | L-Aspartate + GTP + IMP -> N6-(1,2-Dicarboxyethyl)-AMP + GDP + 2 H+ + Phosphate | cytosol | 6.3.4.4 | ADL04178_1 | -
Adenylsuccinate lyase | N6-(1,2-Dicarboxyethyl)-AMP <-> AMP + Fumarate | cytosol | 4.3.2.2 | ADL04176_1 or ADL04391_1 | -
Adenylosuccinate lyase | (S)-2-[5-Amino-1-(5-phospho-D-ribosyl)imidazole-4-carboxamido]succinate <-> 5-Amino-1-(5-Phospho-D-ribosyl)imidazole-4-carboxamide + Fumarate | cytosol | 4.3.2.2 | ADL04176_1 or ADL04391_1 | -
Phosphoribosylaminoimidazolecarboxamide formyltransferase | 10-Formyltetrahydrofolate + 5-Amino-1-(5-Phospho-D-ribosyl)imidazole-4-carboxamide <-> 5-Formamido-1-(5-phospho-D-ribosyl)imidazole-4-carboxamide + 5,6,7,8-Tetrahydrofolate | cytosol | 2.1.2.3 | ADL04758_1 | -
IMP cyclohydrolase | H2O + IMP <-> 5-Formamido-1-(5-phospho-D-ribosyl)imidazole-4-carboxamide | cytosol | 3.5.4.10 | ADL04758_1 | -
Phosphoribosylglycinamide formyltransferase | 10-Formyltetrahydrofolate + N1-(5-Phospho-D-ribosyl)glycinamide <-> N2-Formyl-N1-(5-phospho-D-ribosyl)glycinamide + H+ + 5,6,7,8-Tetrahydrofolate | cytosol | 2.1.2.2 | ADL04206_1 | -
Phosphoribosylformylglycinamidine synthase | ATP + N2-Formyl-N1-(5-phospho-D-ribosyl)glycinamide + L-Glutamine + H2O -> ADP + 2-(Formamido)-N1-(5-phospho-D-ribosyl)acetamidine + L-Glutamate + H+ + Phosphate | cytosol | 6.3.5.3 | ADL03951_1 | -
Phosphoribosylaminoimidazole synthase | ATP + 2-(Formamido)-N1-(5-phospho-D-ribosyl)acetamidine -> ADP + 5-amino-1-(5-phospho-D-ribosyl)imidazole + 2 H+ + Phosphate | cytosol | 6.3.3.1 | ADL04205_1 | -
Phosphoribosylaminoimidazole carboxylase | 5-amino-1-(5-phospho-D-ribosyl)imidazole + ATP + Bicarbonate -> 5-phosphoribosyl-5-carboxyaminoimidazole + ADP + H+ + Phosphate | cytosol | 6.3.4.18 | ADL05588_1 | -
Phosphoribosylaminoimidazole carboxylase (mutase rxn) | 5-amino-1-(5-phospho-D-ribosyl)imidazole-4-carboxylate <-> 5-phosphoribosyl-5-carboxyaminoimidazole | cytosol | 5.4.99.18 | ADL05588_1 | -
Fumarate dependent DHORD | (S)-Dihydroorotate + Fumarate -> Orotate + Succinate | cytosol | 1.3.98.1 | - | -
Orotate phosphoribosyltransferase | Orotidine 5'-phosphate + Diphosphate <-> Orotate + 5-Phospho-alpha-D-ribose 1-diphosphate | cytosol | 2.4.2.10 | ADL04198_1 | -
Glutamine phosphoribosyldiphosphate amidotransferase | L-Glutamine + H2O + 5-Phospho-alpha-D-ribose 1-diphosphate -> L-Glutamate + Diphosphate + 5-Phospho-beta-D-ribosylamine | cytosol | 2.4.2.14 | ADL04175_1 | -
Phosphoribosylglycinamide synthase | ATP + Glycine + 5-Phospho-beta-D-ribosylamine <-> ADP + N1-(5-Phospho-D-ribosyl)glycinamide + H+ + Phosphate | cytosol | 6.3.4.13 | ADL04207_1 | -
Aspartate carbamoyltransferase | L-Aspartate + Carbamoyl phosphate -> N-Carbamoyl-L-aspartate + H+ + Phosphate | cytosol | 2.1.3.2 | ADL04763_1 and ADL04764_1 | -
Dihydroorotase | (S)-Dihydroorotate + H2O <-> N-Carbamoyl-L-aspartate + H+ | cytosol | 3.5.2.3 | ADL05494_1 or ADL06642_1 | -
CTP synthase (glutamine) | ATP + L-Glutamine + H2O + UTP -> ADP + CTP + L-Glutamate + 2 H+ + Phosphate | cytosol | 6.3.4.2 | ADL05505_1 | -
Dihydoorotic acid dehydrogenase  irreversible | (S)-Dihydroorotate + O2 -> Hydrogen peroxide + Orotate | cytosol | 1.3.99.11 | ADL04196_1 and ADL04197_1 | -
IMP dehydrogenase | H2O + IMP + NAD+ -> H+ + NADH + Xanthosine 5'-phosphate | cytosol | 1.1.1.205 | ADL03626_1 | -
GMP synthase | ATP + L-Glutamine + H2O + Xanthosine 5'-phosphate -> AMP + L-Glutamate + GMP + 2 H+ + Diphosphate | cytosol | 6.3.5.2 | ADL05487_1 | -
Guanylate kinase  GMPdATP | DATP + GMP <-> DADP + GDP | cytosol | 2.7.4.8 | ADL04526_1 | -
Orotidine-5'-phosphate decarboxylase | H+ + Orotidine 5'-phosphate -> CO2 + UMP | cytosol | 4.1.1.23 | ADL04195_1 | -
Phosphoribosylaminoimidazolesuccinocarboxamide synthase | 5-amino-1-(5-phospho-D-ribosyl)imidazole-4-carboxylate + L-Aspartate + ATP -> (S)-2-[5-Amino-1-(5-phospho-D-ribosyl)imidazole-4-carboxamido]succinate + ADP + H+ + Phosphate | cytosol | 6.3.2.6 | ADL04174_1 | -

Genes: ADL04176_1, ADL04391_1, ADL04178_1, ADL04758_1, ADL05588_1, ADL04763_1, ADL04764_1, ADL05505_1, ADL04196_1, ADL04197_1, ADL05494_1, ADL06642_1, ADL04206_1, ADL04526_1, ADL04175_1, ADL05487_1, ADL03626_1, ADL04195_1, ADL04198_1, ADL04207_1, ADL04205_1, ADL04174_1, ADL03951_1